iPAE1146 (sybirg/S12_gem): Glycerolipid metabolism
Organism: Pseudomonas aeruginosa PAO1
90 reactions and 20 genes.

1. myristoyl-cardiolipin synthase
   2 Phosphatidylglycerol ditetradecanoyl <-> Glycerol + Myristoylcardiolipin (B. subtilis)  (cytoplasm)
   Genes: cls [PA5394] or PA5310 or PA2155

2. alcohol dehydrogenase (glycerol), EC 1.1.1.1, 1.1.1.2, 1.1.1.21, 1.1.1.72
   NAD + Glycerol <-> NADH + H+ + D-Glyceraldehyde  (cytoplasm)
   Genes: adhC [PA3629]

3. anteisoheptadecanoyl-cardiolipin synthase
   2 Dianteisoheptadecanoylphosphatidylglycerol <-> Glycerol + Anteisoheptadecanoylcardiolipin (B. subtilis)  (cytoplasm)
   Genes: cls [PA5394] or PA5310 or PA2155

4. anteisopentadecanoyl-cardiolipin synthase
   2 Dianteisopentadecanoylphosphatidylglycerol <-> Glycerol + Anteisopentadecanoylcardiolipin (B. subtilis)  (cytoplasm)
   Genes: cls [PA5394] or PA5310 or PA2155

5. isoheptadecanoyl-cardiolipin synthase
   2 Diisoheptadecanoylphosphatidylglycerol <-> Glycerol + Isoheptadecanoylcardiolipin (B. subtilis)  (cytoplasm)
   Genes: cls [PA5394] or PA5310 or PA2155

6. isohexadecanoyl-cardiolipin synthase
   2 Diisohexadecanoylphosphatidylglycerol <-> Glycerol + Isohexadecanoylcardiolipin (B. subtilis)  (cytoplasm)
   Genes: cls [PA5394] or PA5310 or PA2155

7. isopentadecanoyl-cardiolipin synthase
   2 Diisopentadecanoylphosphatidylglycerol <-> Glycerol + Isopentadecanoylcardiolipin (B. subtilis)  (cytoplasm)
   Genes: cls [PA5394] or PA5310 or PA2155

8. isotetradecanoyl-cardiolipin synthase
   2 Diisotetradecanoylphosphatidylglycerol <-> Glycerol + Isotetradecanoylcardiolipin (B. subtilis)  (cytoplasm)
   Genes: cls [PA5394] or PA5310 or PA2155

9. palmitoyl-cardiolipin synthase
   2 Phosphatidylglycerol dihexadecanoyl <-> Glycerol + Palmitoylcardiolipin (B. subtilis)  (cytoplasm)
   Genes: cls [PA5394] or PA5310 or PA2155

10. stearoyl-cardiolipin synthase
   2 Phosphatidylglycerol dioctadecanoyl <-> Glycerol + Stearoylcardiolipin (B. subtilis)  (cytoplasm)
   Genes: cls [PA5394] or PA5310 or PA2155

11. glycerol kinase, EC 2.7.1.30
   ATP + Glycerol <-> Glycerol-3-phosphate + ADP  (cytoplasm)
   Genes: glpK [PA3582] or PA3579 or PA1487

12. 1,2-diacyl-sn-glycerol 3-phosphate synthesis
   0.5 Glycerol-3-phosphate + 0.13 Hexadecenoyl-ACP + 0.33 Palmitoyl-ACP + 0.51 trans-octadec-2-enoyl-[acyl-carrier protein] + 0.03 Octadecanoyl-ACP <-> ACP + 0.01 1,2-diacyl-sn-glycerol 3-phosphate  (cytoplasm)
   Genes: lptA [PA0005] and plsB [PA3673]

13. diacylglycerol kinase, EC 2.7.1.107
   ATP + 1,2-Diacyl-sn-glycerol <-> ADP + 1,2-diacyl-sn-glycerol 3-phosphate  (cytoplasm)
   Genes: dgkA [PA3603]

14. glycerol-3-phosphate acyltransferase (C16:1), EC 2.3.1.15
   Glycerol-3-phosphate + Hexadecenoyl-ACP -> 1-hexadec-9-enoyl-sn-glycerol 3-phosphate + ACP  (cytoplasm)
   Genes: PA0581 and plsX [PA2969]

15. 1-hexadec-7-enoyl-sn-glycerol 3-phosphate O-acyltransferase (n-C16:1), EC 2.3.1.51
   Hexadecenoyl-ACP + 1-hexadec-9-enoyl-sn-glycerol 3-phosphate -> ACP + 1,2-dihexadec-9-enoyl-sn-glycerol 3-phosphate  (cytoplasm)
   Genes: lptA [PA0005] or PA4351 or PA2537

16. CDP-diacylglycerol synthetase (n-C16:1), EC 2.7.7.41
   1,2-dihexadec-9-enoyl-sn-glycerol 3-phosphate + CTP <-> PPi + CDP-1,2-dihexadec-9-enoylglycerol  (cytoplasm)
   Genes: cdsA [PA3651] or PA2536

17. diacylglycerol kinase (n-C16:1), EC 2.7.1.107
   ATP + 1,2-Diacyl-sn-glycerol dihexadec-9-enoyl <-> ADP + 1,2-dihexadec-9-enoyl-sn-glycerol 3-phosphate  (cytoplasm)
   Genes: dgkA [PA3603]

18. glycerol-3-phosphate acyltransferase (C18:1), EC 2.3.1.15
   Glycerol-3-phosphate + Octadecenoyl-ACP -> ACP + 1-octadec-11-enoyl-sn-glycerol 3-phosphate  (cytoplasm)
   Genes: PA0581 and plsX [PA2969]

19. 1-octadec-7-enoyl-sn-glycerol 3-phosphate O-acyltransferase (n-C18:1), EC 2.3.1.51
   Octadecenoyl-ACP + 1-octadec-11-enoyl-sn-glycerol 3-phosphate -> ACP + 1,2-dioctadec-11-enoyl-sn-glycerol 3-phosphate  (cytoplasm)
   Genes: lptA [PA0005] or PA4351 or PA2537

20. CDP-diacylglycerol synthetase (n-C18:1), EC 2.7.7.41
   1,2-dioctadec-11-enoyl-sn-glycerol 3-phosphate + CTP <-> PPi + CDP-1,2-dioctadec-11-enoylglycerol  (cytoplasm)
   Genes: cdsA [PA3651] or PA2536

21. diacylglycerol kinase (n-C18:1), EC 2.7.1.107
   ATP + 1,2-Diacyl-sn-glycerol dioctadec-11-enoyl <-> ADP + 1,2-dioctadec-11-enoyl-sn-glycerol 3-phosphate  (cytoplasm)
   Genes: dgkA [PA3603]

22. anteisoheptadecanoyl-CDPdiacylglycerol:sn-glycerol-3-phosphate 3-phosphatidyltransferase, EC 2.7.8.5
   Glycerol-3-phosphate + CDP-1,2-dianteisoheptadecanoylglycerol <-> CMP + Dianteisoheptadecanoylphosphatidylglycerophosphate  (cytoplasm)
   Genes: pgsA [PA2584]

23. anteisoheptadecanoyl-Phosphatidylglycerophosphate phosphohydrolase, EC 3.1.3.27
   H2O + Dianteisoheptadecanoylphosphatidylglycerophosphate -> H+ + Phosphate + Dianteisoheptadecanoylphosphatidylglycerol  (cytoplasm)
   Genes: pgpA [PA4050]

24. anteisopentadecanoyl-CDPdiacylglycerol:sn-glycerol-3-phosphate 3-phosphatidyltransferase, EC 2.7.8.5
   Glycerol-3-phosphate + CDP-1,2-dianteisopentadecanoylglycerol <-> CMP + Dianteisopentadecanoylphosphatidylglycerophosphate  (cytoplasm)
   Genes: pgsA [PA2584]

25. anteisopentadecanoyl-Phosphatidylglycerophosphate phosphohydrolase, EC 3.1.3.27
   H2O + Dianteisopentadecanoylphosphatidylglycerophosphate -> H+ + Phosphate + Dianteisopentadecanoylphosphatidylglycerol  (cytoplasm)
   Genes: pgpA [PA4050]

26. isoheptadecanoyl-CDPdiacylglycerol:sn-glycerol-3-phosphate 3-phosphatidyltransferase, EC 2.7.8.5
   Glycerol-3-phosphate + CDP-1,2-diisoheptadecanoylglycerol <-> CMP + Diisoheptadecanoylphosphatidylglycerophosphate  (cytoplasm)
   Genes: pgsA [PA2584]

27. isoheptadecanoyl-Phosphatidylglycerophosphate phosphohydrolase, EC 3.1.3.27
   H2O + Diisoheptadecanoylphosphatidylglycerophosphate -> H+ + Phosphate + Diisoheptadecanoylphosphatidylglycerol  (cytoplasm)
   Genes: pgpA [PA4050]

28. isohexadecanoyl-CDPdiacylglycerol:sn-glycerol-3-phosphate 3-phosphatidyltransferase, EC 2.7.8.5
   Glycerol-3-phosphate + CDP-1,2-diisohexadecanoylglycerol <-> CMP + Diisohexadecanoylphosphatidylglycerophosphate  (cytoplasm)
   Genes: pgsA [PA2584]

29. isohexadecanoyl-Phosphatidylglycerophosphate phosphohydrolase, EC 3.1.3.27
   H2O + Diisohexadecanoylphosphatidylglycerophosphate -> H+ + Phosphate + Diisohexadecanoylphosphatidylglycerol  (cytoplasm)
   Genes: pgpA [PA4050]

30. isopentadecanoyl-CDPdiacylglycerol:sn-glycerol-3-phosphate 3-phosphatidyltransferase, EC 2.7.8.5
   Glycerol-3-phosphate + CDP-1,2-diisopentadecanoylglycerol <-> CMP + Diisopentadecanoylphosphatidylglycerophosphate  (cytoplasm)
   Genes: pgsA [PA2584]

31. isopentadecanoyl-Phosphatidylglycerophosphate phosphohydrolase, EC 3.1.3.27
   H2O + Diisopentadecanoylphosphatidylglycerophosphate -> H+ + Phosphate + Diisopentadecanoylphosphatidylglycerol  (cytoplasm)
   Genes: pgpA [PA4050]

32. isotetradecanoyl-CDPdiacylglycerol:sn-glycerol-3-phosphate 3-phosphatidyltransferase, EC 2.7.8.5
   Glycerol-3-phosphate + CDP-1,2-diisotetradecanoylglycerol <-> CMP + Diisotetradecanoylphosphatidylglycerophosphate  (cytoplasm)
   Genes: pgsA [PA2584]

33. isotetradecanoyl-Phosphatidylglycerophosphate phosphohydrolase, EC 3.1.3.27
   H2O + Diisotetradecanoylphosphatidylglycerophosphate -> H+ + Phosphate + Diisotetradecanoylphosphatidylglycerol  (cytoplasm)
   Genes: pgpA [PA4050]

34. anteisoheptadecanoyl-glycerol-3-phosphate O-acyltransferase, EC 2.3.1.15
   Glycerol-3-phosphate + fa12coa -> CoA + 1-anteisoheptadecanoyl-sn-glycerol 3-phosphate  (cytoplasm)
   Genes: plsB [PA3673] or PA0581

35. anteisoheptadecanoyl-1-acylglycerol-3-phosphate O-acyltransferase, EC 2.3.1.51
   fa12coa + 1-anteisoheptadecanoyl-sn-glycerol 3-phosphate -> CoA + 1,2-dianteisoheptadecanoyl-sn-glycerol 3-phosphate  (cytoplasm)
   Genes: lptA [PA0005] or PA4351 or PA2537

36. anteisoheptadecanoyl-phosphatidate cytidylyltransferase, EC 2.7.7.41
   1,2-dianteisoheptadecanoyl-sn-glycerol 3-phosphate + CTP <-> PPi + CDP-1,2-dianteisoheptadecanoylglycerol  (cytoplasm)
   Genes: cdsA [PA3651] or PA2536

37. anteisoheptadecanoyl-CDPdiacylglycerol-serine O-phosphatidyltransferase, EC 2.7.8.8
   CDP-1,2-dianteisoheptadecanoylglycerol + L-Serine -> H+ + CMP + Dianteisoheptadecanoylphosphatidylserine  (cytoplasm)
   Genes: pssA [PA4693]

38. anteisoheptadecanoyl-Diacylglycerol kinase, EC 2.7.1.107
   ATP + 1,2-Dianteisoheptadecanoyl-sn-glycerol <-> ADP + 1,2-dianteisoheptadecanoyl-sn-glycerol 3-phosphate  (cytoplasm)
   Genes: dgkA [PA3603]

39. anteisopentadecanoyl-glycerol-3-phosphate O-acyltransferase, EC 2.3.1.15
   Glycerol-3-phosphate + fa4coa -> CoA + 1-anteisopentadecanoyl-sn-glycerol 3-phosphate  (cytoplasm)
   Genes: plsB [PA3673] or PA0581

40. anteisopentadecanoyl-1-acylglycerol-3-phosphate O-acyltransferase, EC 2.3.1.51
   fa4coa + 1-anteisopentadecanoyl-sn-glycerol 3-phosphate -> CoA + 1,2-dianteisopentadecanoyl-sn-glycerol 3-phosphate  (cytoplasm)
   Genes: lptA [PA0005] or PA4351 or PA2537

41. anteisopentadecanoyl-phosphatidate cytidylyltransferase, EC 2.7.7.41
   1,2-dianteisopentadecanoyl-sn-glycerol 3-phosphate + CTP <-> PPi + CDP-1,2-dianteisopentadecanoylglycerol  (cytoplasm)
   Genes: cdsA [PA3651] or PA2536

42. anteisopentadecanoyl-CDPdiacylglycerol-serine O-phosphatidyltransferase, EC 2.7.8.8
   CDP-1,2-dianteisopentadecanoylglycerol + L-Serine -> H+ + CMP + Dianteisopentadecanoylphosphatidylserine  (cytoplasm)
   Genes: pssA [PA4693]

43. anteisopentadecanoyl-Diacylglycerol kinase, EC 2.7.1.107
   ATP + 1,2-Dianteisopentadecanoyl-sn-glycerol <-> ADP + 1,2-dianteisopentadecanoyl-sn-glycerol 3-phosphate  (cytoplasm)
   Genes: dgkA [PA3603]

44. glycerol-3-phosphate acyltransferase (C12:0), EC 2.3.1.15
   Glycerol-3-phosphate + Dodecanoyl-ACP -> ACP + 1-dodecanoyl-sn-glycerol 3-phosphate  (cytoplasm)
   Genes: plsB [PA3673] or PA0581

45. 1-tetradecanoyl-sn-glycerol 3-phosphate O-acyltransferase (n-C12:0), EC 2.3.1.51
   Dodecanoyl-ACP + 1-dodecanoyl-sn-glycerol 3-phosphate -> ACP + 1,2-didodecanoyl-sn-glycerol 3-phosphate  (cytoplasm)
   Genes: lptA [PA0005] or PA4351 or PA2537

46. CDP-diacylglycerol synthetase (n-C12:0), EC 2.7.7.41
   1,2-didodecanoyl-sn-glycerol 3-phosphate + CTP <-> PPi + CDP-1,2-didodecanoylglycerol  (cytoplasm)
   Genes: cdsA [PA3651] or PA2536

47. diacylglycerol kinase (n-C12:0), EC 2.7.1.107
   ATP + 1,2-Diacyl-sn-glycerol didodecanoyl <-> ADP + 1,2-didodecanoyl-sn-glycerol 3-phosphate  (cytoplasm)
   Genes: dgkA [PA3603]

48. glycerol-3-phosphate acyltransferase (C14:0), EC 2.3.1.15
   Glycerol-3-phosphate + Myristoyl-ACP -> ACP + 1-tetradecanoyl-sn-glycerol 3-phosphate  (cytoplasm)
   Genes: plsB [PA3673] or PA0581

49. 1-tetradecanoyl-sn-glycerol 3-phosphate O-acyltransferase (n-C14:0), EC 2.3.1.51
   Myristoyl-ACP + 1-tetradecanoyl-sn-glycerol 3-phosphate -> ACP + 1,2-ditetradecanoyl-sn-glycerol 3-phosphate  (cytoplasm)
   Genes: lptA [PA0005] or PA4351 or PA2537

50. CDP-diacylglycerol synthetase (n-C14:0), EC 2.7.7.41
   1,2-ditetradecanoyl-sn-glycerol 3-phosphate + CTP <-> PPi + CDP-1,2-ditetradecanoylglycerol  (cytoplasm)
   Genes: cdsA [PA3651] or PA2536

51. diacylglycerol kinase (n-C14:0), EC 2.7.1.107
   ATP + 1,2-Diacyl-sn-glycerol ditetradecanoyl <-> ADP + 1,2-ditetradecanoyl-sn-glycerol 3-phosphate  (cytoplasm)
   Genes: dgkA [PA3603]

52. myristoyl-1-acylglycerol-3-phosphate O-acyltransferase, EC 2.3.1.51
   Myristoyl-CoA + 1-tetradecanoyl-sn-glycerol 3-phosphate -> CoA + 1,2-ditetradecanoyl-sn-glycerol 3-phosphate  (cytoplasm)
   Genes: lptA [PA0005] or PA4351 or PA2537

53. glycerol-3-phosphate acyltransferase (C14:1), EC 2.3.1.15
   Glycerol-3-phosphate + Tetradecenoyl-ACP -> ACP + 1-tetradec-7-enoyl-sn-glycerol 3-phosphate  (cytoplasm)
   Genes: plsB [PA3673] or PA0581

54. 1-tetradec-7-enoyl-sn-glycerol 3-phosphate O-acyltransferase (n-C14:1), EC 2.3.1.51
   Tetradecenoyl-ACP + 1-tetradec-7-enoyl-sn-glycerol 3-phosphate -> ACP + 1,2-ditetradec-7-enoyl-sn-glycerol 3-phosphate  (cytoplasm)
   Genes: lptA [PA0005] or PA4351 or PA2537

55. CDP-diacylglycerol synthetase (n-C14:1), EC 2.7.7.41
   1,2-ditetradec-7-enoyl-sn-glycerol 3-phosphate + CTP <-> PPi + CDP-1,2-ditetradec-7-enoylglycerol  (cytoplasm)
   Genes: cdsA [PA3651] or PA2536

56. diacylglycerol kinase (n-C14:1), EC 2.7.1.107
   ATP + 1,2-Diacyl-sn-glycerol ditetradec-7-enoyl <-> ADP + 1,2-ditetradec-7-enoyl-sn-glycerol 3-phosphate  (cytoplasm)
   Genes: dgkA [PA3603]

57. glycerol-3-phosphate acyltransferase (C16:0), EC 2.3.1.15
   Glycerol-3-phosphate + Palmitoyl-ACP -> ACP + 1-hexadecanoyl-sn-glycerol 3-phosphate  (cytoplasm)
   Genes: plsB [PA3673] or PA0581

58. 1-hexadecanoyl-sn-glycerol 3-phosphate O-acyltransferase (n-C16:0), EC 2.3.1.51
   Palmitoyl-ACP + 1-hexadecanoyl-sn-glycerol 3-phosphate -> ACP + 1,2-dihexadecanoyl-sn-glycerol 3-phosphate  (cytoplasm)
   Genes: lptA [PA0005] or PA4351 or PA2537

59. CDP-diacylglycerol synthetase (n-C16:0), EC 2.7.7.41
   1,2-dihexadecanoyl-sn-glycerol 3-phosphate + CTP <-> PPi + CDP-1,2-dihexadecanoylglycerol  (cytoplasm)
   Genes: cdsA [PA3651]

60. diacylglycerol kinase (n-C16:0), EC 2.7.1.107
   ATP + 1,2-Diacyl-sn-glycerol dihexadecanoyl <-> ADP + 1,2-dihexadecanoyl-sn-glycerol 3-phosphate  (cytoplasm)
   Genes: dgkA [PA3603]

61. palmitoyl-1-acylglycerol-3-phosphate O-acyltransferase, EC 2.3.1.51
   Palmitoyl-CoA + 1-hexadecanoyl-sn-glycerol 3-phosphate -> CoA + 1,2-dihexadecanoyl-sn-glycerol 3-phosphate  (cytoplasm)
   Genes: lptA [PA0005] or PA4351 or PA2537

62. glycerol-3-phosphate acyltransferase (C18:0), EC 2.3.1.15
   Glycerol-3-phosphate + Octadecanoyl-ACP -> ACP + 1-octadecanoyl-sn-glycerol 3-phosphate  (cytoplasm)
   Genes: plsB [PA3673] or PA0581

63. 1-octadecanoyl-sn-glycerol 3-phosphate O-acyltransferase (n-C18:0), EC 2.3.1.51
   Octadecanoyl-ACP + 1-octadecanoyl-sn-glycerol 3-phosphate -> ACP + 1,2-dioctadecanoyl-sn-glycerol 3-phosphate  (cytoplasm)
   Genes: lptA [PA0005] or PA4351 or PA2537

64. CDP-diacylglycerol synthetase (n-C18:0), EC 2.7.7.41
   1,2-dioctadecanoyl-sn-glycerol 3-phosphate + CTP <-> PPi + CDP-1,2-dioctadecanoylglycerol  (cytoplasm)
   Genes: cdsA [PA3651] or PA2536

65. diacylglycerol kinase (n-C18:0), EC 2.7.1.107
   ATP + 1,2-Diacyl-sn-glycerol dioctadecanoyl <-> ADP + 1,2-dioctadecanoyl-sn-glycerol 3-phosphate  (cytoplasm)
   Genes: dgkA [PA3603]

66. stearoyl-1-acylglycerol-3-phosphate O-acyltransferase, EC 2.3.1.51
   1-octadecanoyl-sn-glycerol 3-phosphate + strcoa -> CoA + 1,2-dioctadecanoyl-sn-glycerol 3-phosphate  (cytoplasm)
   Genes: lptA [PA0005] or PA4351 or PA2537

67. isoheptadecanoyl-glycerol-3-phosphate O-acyltransferase, EC 2.3.1.15
   Glycerol-3-phosphate + fa11coa -> CoA + 1-isoheptadecanoyl-sn-glycerol 3-phosphate  (cytoplasm)
   Genes: plsB [PA3673] or PA0581

68. isoheptadecanoyl-1-acylglycerol-3-phosphate O-acyltransferase, EC 2.3.1.51
   fa11coa + 1-isoheptadecanoyl-sn-glycerol 3-phosphate -> CoA + 1,2-diisoheptadecanoyl-sn-glycerol 3-phosphate  (cytoplasm)
   Genes: lptA [PA0005] or PA4351 or PA2537

69. isoheptadecanoyl-phosphatidate cytidylyltransferase, EC 2.7.7.41
   1,2-diisoheptadecanoyl-sn-glycerol 3-phosphate + CTP <-> PPi + CDP-1,2-diisoheptadecanoylglycerol  (cytoplasm)
   Genes: cdsA [PA3651] or PA2536

70. isoheptadecanoyl-CDPdiacylglycerol-serine O-phosphatidyltransferase, EC 2.7.8.8
   CDP-1,2-diisoheptadecanoylglycerol + L-Serine -> H+ + CMP + Diisoheptadecanoylphosphatidylserine  (cytoplasm)
   Genes: pssA [PA4693]

71. isoheptadecanoyl-Diacylglycerol kinase, EC 2.7.1.107
   ATP + 1,2-Diisoheptadecanoyl-sn-glycerol <-> ADP + 1,2-diisoheptadecanoyl-sn-glycerol 3-phosphate  (cytoplasm)
   Genes: dgkA [PA3603]

72. isohexadecanoyl-glycerol-3-phosphate O-acyltransferase, EC 2.3.1.15
   Glycerol-3-phosphate + fa6coa -> CoA + 1-isohexadecanoyl-sn-glycerol 3-phosphate  (cytoplasm)
   Genes: plsB [PA3673] or PA0581

73. isohexadecanoyl-1-acylglycerol-3-phosphate O-acyltransferase, EC 2.3.1.51
   fa6coa + 1-isohexadecanoyl-sn-glycerol 3-phosphate -> CoA + 1,2-diisohexadecanoyl-sn-glycerol 3-phosphate  (cytoplasm)
   Genes: lptA [PA0005] or PA4351 or PA2537

74. isohexadecanoyl-phosphatidate cytidylyltransferase, EC 2.7.7.41
   1,2-diisohexadecanoyl-sn-glycerol 3-phosphate + CTP <-> PPi + CDP-1,2-diisohexadecanoylglycerol  (cytoplasm)
   Genes: cdsA [PA3651] or PA2536

75. isohexadecanoyl-CDPdiacylglycerol-serine O-phosphatidyltransferase, EC 2.7.8.8
   CDP-1,2-diisohexadecanoylglycerol + L-Serine -> H+ + CMP + Diisohexadecanoylphosphatidylserine  (cytoplasm)
   Genes: pssA [PA4693]

76. isohexadecanoyl-Diacylglycerol kinase, EC 2.7.1.107
   ATP + 1,2-Diisohexadecanoyl-sn-glycerol <-> ADP + 1,2-diisohexadecanoyl-sn-glycerol 3-phosphate  (cytoplasm)
   Genes: dgkA [PA3603]

77. isopentadecanoyl-glycerol-3-phosphate O-acyltransferase, EC 2.3.1.15
   Glycerol-3-phosphate + fa3coa -> CoA + 1-isopentadecanoyl-sn-glycerol 3-phosphate  (cytoplasm)
   Genes: plsB [PA3673] or PA0581

78. isopentadecanoyl-1-acylglycerol-3-phosphate O-acyltransferase, EC 2.3.1.51
   fa3coa + 1-isopentadecanoyl-sn-glycerol 3-phosphate -> CoA + 1,2-diisopentadecanoyl-sn-glycerol 3-phosphate  (cytoplasm)
   Genes: lptA [PA0005] or PA4351 or PA2537

79. isopentadecanoyl-phosphatidate cytidylyltransferase, EC 2.7.7.41
   1,2-diisopentadecanoyl-sn-glycerol 3-phosphate + CTP <-> PPi + CDP-1,2-diisopentadecanoylglycerol  (cytoplasm)
   Genes: cdsA [PA3651] or PA2536

80. isopentadecanoyl-CDPdiacylglycerol-serine O-phosphatidyltransferase, EC 2.7.8.8
   CDP-1,2-diisopentadecanoylglycerol + L-Serine -> H+ + CMP + Diisopentadecanoylphosphatidylserine  (cytoplasm)
   Genes: pssA [PA4693]

81. isopentadecanoyl-Diacylglycerol kinase, EC 2.7.1.107
   ATP + 1,2-Diisopentadecanoyl-sn-glycerol <-> ADP + 1,2-diisopentadecanoyl-sn-glycerol 3-phosphate  (cytoplasm)
   Genes: dgkA [PA3603]

82. isotetradecanoyl-glycerol-3-phosphate O-acyltransferase, EC 2.3.1.15
   Glycerol-3-phosphate + fa1coa -> CoA + 1-isotetradecanoyl-sn-glycerol 3-phosphate  (cytoplasm)
   Genes: plsB [PA3673] or PA0581

83. isotetradecanoyl-1-acylglycerol-3-phosphate O-acyltransferase, EC 2.3.1.51
   fa1coa + 1-isotetradecanoyl-sn-glycerol 3-phosphate -> CoA + 1,2-diisotetradecanoyl-sn-glycerol 3-phosphate  (cytoplasm)
   Genes: lptA [PA0005] or PA4351 or PA2537

84. isotetradecanoyl-phosphatidate cytidylyltransferase, EC 2.7.7.41
   1,2-diisotetradecanoyl-sn-glycerol 3-phosphate + CTP <-> PPi + CDP-1,2-diisotetradecanoylglycerol  (cytoplasm)
   Genes: cdsA [PA3651] or PA2536

85. isotetradecanoyl-CDPdiacylglycerol-serine O-phosphatidyltransferase, EC 2.7.8.8
   CDP-1,2-diisotetradecanoylglycerol + L-Serine -> H+ + CMP + Diisotetradecanoylphosphatidylserine  (cytoplasm)
   Genes: pssA [PA4693]

86. isotetradecanoyl-Diacylglycerol kinase, EC 2.7.1.107
   ATP + 1,2-Diisotetradecanoyl-sn-glycerol <-> ADP + 1,2-diisotetradecanoyl-sn-glycerol 3-phosphate  (cytoplasm)
   Genes: dgkA [PA3603]

87. myristoyl-glycerol-3-phosphate O-acyltransferase, EC 2.3.1.15
   Myristoyl-CoA + Glycerol-3-phosphate -> CoA + 1-tetradecanoyl-sn-glycerol 3-phosphate  (cytoplasm)
   Genes: plsB [PA3673] or PA0581

88. palmitoyl-glycerol-3-phosphate O-acyltransferase, EC 2.3.1.15
   Palmitoyl-CoA + Glycerol-3-phosphate -> CoA + 1-hexadecanoyl-sn-glycerol 3-phosphate  (cytoplasm)
   Genes: plsB [PA3673] or PA0581

89. stearoyl-glycerol-3-phosphate O-acyltransferase, EC 2.3.1.15
   Glycerol-3-phosphate + strcoa -> CoA + 1-octadecanoyl-sn-glycerol 3-phosphate  (cytoplasm)
   Genes: plsB [PA3673] or PA0581

90. glycerate kinase, EC 2.7.1.31
   ATP + Glycerate <-> 3-Phosphoglycerate + ADP  (cytoplasm)
   Genes: PA1052